Integrated stress response (ISR) signaling pathway - Dehalococcoides mccartyi GT
KEGG pathway deg04156
Organism: Dehalococcoides mccartyi GT (Prokaryotes > Bacteria > Chloroflexota > Dehalococcoides)
The steps and any description are KEGG's general ones. This genome's genes are matched to them by orthology.
Class: Cellular Processes > Cell growth and death

## Genes
* DehalGT_R0008: tRNA-Met [K14230]
* DehalGT_R0015: tRNA-Met [K14230]
* DehalGT_R0037: tRNA-Met [K14230]
* DehalGT_1117: chaperone protein DnaK [K04043]
* DehalGT_1146: chaperonin GroEL [K04077; EC 5.6.1.7]
